A KEGG organism pathway
Organism: Bradyrhizobium sp. BWC-3-1
Genes are placed on KEGG's reference pathway by orthology. The organism may not use every step.
Only part of this genome's gene assignments is listed here.

Reactions
L-Tyrosine <=> 3-(4-Hydroxyphenyl)pyruvate. L-Tyrosine + 2-Oxoglutarate <=> 3-(4-Hydroxyphenyl)pyruvate + L-Glutamate (R00734, EC 2.6.1.9). Catalysed by histidinol-phosphate aminotransferase: hisC (RX329_04650), hisC (RX329_12940), hisC (RX329_36300).

This pathway is Novobiocin biosynthesis - Bradyrhizobium sp. BWC-3-1.
KEGG pathway brah00401
Class: Metabolism > Biosynthesis of other secondary metabolites
